AGORA2 Enterococcus faecalis TX0309B: Biotin metabolism
Organism: Enterococcus faecalis TX0309B
3 reactions and 7 genes.

1. Biotin-amide amidohydrolase (BAAH)
   Biotin amide + Water ⇌ Biotin + Ammonium  (cytosol)
   Genes: HMPREF9507_RS12190 or HMPREF9507_RS19340

2. biotin-carboxyl-carrier-protein:carbon-dioxide ligase (ADP-forming) (BTNCLi)
   Holocarboxylase (biotin covalent bound to Lys residue of apoC) + ATP + Bicarbonate → ADP + Carboxybiotin-carboxyl-carrier protein + proton + hydrogenphosphate  (cytosol)
   Genes: (HMPREF9507_RS09345 and unknown gene and HMPREF9507_RS12485 and HMPREF9507_RS09335) or (WP_002382795.1 or WP_002379523.1)

3. Biotinidase (Biotin) (BTND1), EC 3.5.1.12
   Biocytin + Water → Biotin + L-lysine  (cytosol)
   Genes: HMPREF9507_RS12190 or HMPREF9507_RS19340

Genes: HMPREF9507_RS12190, HMPREF9507_RS19340, HMPREF9507_RS09345, HMPREF9507_RS12485, HMPREF9507_RS09335, WP_002382795.1, WP_002379523.1